One subsystem of bsubtilis (hollowjellyfish0405/GEM-Analysis-gapseq-AlphaGEM-Zebrafish), a genome-scale metabolic model of an organism or community that the file does not name: 7 reactions and 1 gene.

1. Acetamide amidohydrolase, EC 3.5.1.4
   H2O + Acetamide -> NH3 + Acetate  (cytosol)
   Genes: sp_O06491_O06491

2. 2-phenylacetamide amidohydrolase, EC 3.5.1.4
   H2O + H+ + 2-Phenylacetamide -> NH3 + PACT  (cytosol)
   Genes: sp_O06491_O06491

3. Indole-3-acetamide amidohydrolase, EC 3.5.1.4
   H2O + Indole-3-acetamide -> NH3 + Indoleacetate  (cytosol)
   Genes: sp_O06491_O06491

4. 4-Guanidinobutanamide amidohydrolase, EC 3.5.1.4
   H2O + 4-Guanidinobutanamide -> NH3 + 4-Guanidinobutanoate  (cytosol)
   Genes: sp_O06491_O06491

5. AMID5, EC 3.5.1.4
   H2O + Acrylamide -> NH3 + Acrylate  (cytosol)
   Genes: sp_O06491_O06491

6. Acylamide aminohydrolase, EC 3.5.1.4
   H2O + Benzamide -> NH3 + Benzoate  (cytosol)
   Genes: sp_O06491_O06491

7. Monocarboxylic acid amide amidohydrolase, EC 3.5.1.4
   H2O + Monocarboxylic acid amide -> NH3 + Carboxylic acid  (cytosol)
   Genes: sp_O06491_O06491

Subsystem: indole-3-acetate biosynthesis IV (bacteria)